Lactobacillus reuteri strain 107j (Tjmoutinho/Lactobacillus): Reactions with no subsystem (part 1 of 2)
Organism: Limosilactobacillus reuteri
271 reactions and 209 genes.

1. palmitoyl-lipoteichoic acid synthesis (n=24), linked, glucose substituted (rxn10298_c), EC 2.4.1.52
   24 UDP-glucose + Palmitoyllipoteichoic acid (n=24), linked, unsubstituted <=> 24 UDP + Palmitoyllipoteichoic acid (n=24), linked, glucose substituted  (cytosol)
   Genes: 1598_._332_._peg_._1843 or 1598_._332_._peg_._1844

2. DNA replication (rxn13783_c)
   => DNA replication  (cytosol)
   Genes: 1598_._332_._peg_._1047 and 1598_._332_._peg_._1053 and 1598_._332_._peg_._1237 and 1598_._332_._peg_._1242 and 1598_._332_._peg_._1243 and 1598_._332_._peg_._1252 and 1598_._332_._peg_._1274 and 1598_._332_._peg_._1277 and 1598_._332_._peg_._1278 and 1598_._332_._peg_._1412 and 1598_._332_._peg_._1413 and 1598_._332_._peg_._1416 and 1598_._332_._peg_._1417 and 1598_._332_._peg_._1419 and 1598_._332_._peg_._353 and 1598_._332_._peg_._368 and 1598_._332_._peg_._41 and 1598_._332_._peg_._440 and 1598_._332_._peg_._830

3. GramPositiveBiomass auto biomass (bio1)
   41.2914 ATP + 0.00793966 NAD + 0.00793966 NADP + 0.00793966 CoA + 0.00793966 FAD + 0.00793966 Pyridoxal phosphate + 0.00793966 S-Adenosyl-L-methionine + 0.261005 L-Glutamate + 0.00793966 Heme + 0.00793966 Mn2+ + 0.409331 Glycine + 0.00793966 Zn2+ + 0.267561 L-Alanine + 0.0424026 GTP + 0.323695 L-Lysine + 0.148326 L-Aspartate + 0.00793966 GSH + 0.00793966 Sulfate + 0.193398 L-Arginine + 0.0261242 CTP + 0.261005 L-Glutamine + 0.216753 L-Serine + 0.00793966 TPP + 0.00793966 Cu2+ + 0.113498 L-Methionine + 0.0282247 UTP + 0.00793966 Ca2+ + 0.0544956 L-Tryptophan + 0.176189 L-Phenylalanine + 41.257 H+ + 0.11104 L-Tyrosine + 0.056954 L-Cysteine + 0.00793966 Tetrahydrofolate + 0.00793966 Cl- + 0.34746 L-Leucine + 0.0165022 dATP + 0.00793966 Putrescine + 0.0819482 L-Histidine + 0.161028 L-Proline + 0.148326 L-Asparagine + 0.00793966 Co2+ + 0.307716 L-Valine + 0.186842 L-Threonine + 0.00793966 Calomide + 0.00793966 10-Formyltetrahydrofolate + 0.00793966 K+ + 0.00793966 Riboflavin + 0.0103743 dGTP + 0.00793966 Mg + 0.00793966 Spermidine + 0.270429 L-Isoleucine + 0.00793966 5-Methyltetrahydrofolate + 0.0103743 dCTP + 0.0165022 TTP + 0.00793966 Siroheme + 0.00180606 Bactoprenyl diphosphate + 0.00793966 Fe2+ + 0.00793966 fe3 + 0.00180606 tcam + 0.00793966 ACP + 0.00793966 2-Demethylmenaquinone 8 + 0.00793966 Menaquinone 8 + 0.00858713 phosphatidylethanolamine dioctadecanoyl + 0.00858713 Phosphatidylglycerol dioctadecanoyl + 0.00793966 Ubiquinone-8 + 0.00180606 Peptidoglycan polymer (n subunits) + 0.00180606 glycerol teichoic acid (n=45), linked, unsubstituted + 0.00180606 glycerol teichoic acid (n=45), linked, D-ala substituted + 0.00180606 glycerol teichoic acid (n=45), linked, glucose substituted + 0.00858713 Diisoheptadecanoylphosphatidylethanolamine + 0.00858713 Dianteisoheptadecanoylphosphatidylethanolamine + 0.00858713 Diisoheptadecanoylphosphatidylglycerol + 0.00858713 Dianteisoheptadecanoylphosphatidylglycerol + 0.00180606 Stearoyllipoteichoic acid (n=24), linked, unsubstituted + 0.00180606 Isoheptadecanoyllipoteichoic acid (n=24), linked, unsubstituted + 0.00180606 Anteisoheptadecanoyllipoteichoic acid (n=24), linked, unsubstituted + 0.00180606 Stearoyllipoteichoic acid (n=24), linked, glucose substituted + 0.00180606 Isoheptadecanoyllipoteichoic acid (n=24), linked, glucose substituted + 0.00180606 Anteisoheptadecanoyllipoteichoic acid (n=24), linked, glucose substituted + 0.00180606 Stearoyllipoteichoic acid (n=24), linked, N-acetyl-D-glucosamine + 0.00180606 Isoheptadecanoyllipoteichoic acid (n=24), linked, N-acetyl-D-glucosamine + 0.00180606 Anteisoheptadecanoyllipoteichoic acid (n=24), linked, N-acetyl-D-glucosamine + 0.00180606 Stearoyllipoteichoic acid (n=24), linked, D-alanine substituted + 0.00180606 Isoheptadecanoyllipoteichoic acid (n=24), linked, D-alanine substituted + 0.00180606 Anteisoheptadecanoyllipoteichoic acid (n=24), linked, D-alanine substituted + 0.00858713 Stearoylcardiolipin (B. subtilis) + 0.00858713 Isoheptadecanoylcardiolipin (B. subtilis) + 0.00858713 Anteisoheptadecanoylcardiolipin (B. subtilis) + Protein biosynthesis + DNA replication + RNA transcription => 45.354 H2O + 41.257 ADP + 41.2491 Phosphate + 0.184899 PPi + 0.00793966 Dimethylbenzimidazole + 0.00793966 Cobinamide + Biomass + 0.00793966 apo-ACP + 0.00722423 Peptidoglycan polymer (n-1 subunits)  (cytosol)

4. Peptidoglycan subunit synthesis (rxn10199_c)
   Undecaprenyl-diphospho-N-acetylmuramoyl--N-acetylglucosamine-L-ala-D-glu-meso-2-6-diaminopimeloyl-D-ala-D-ala + Peptidoglycan polymer (n-1 subunits) <=> Bactoprenyl diphosphate + Peptidoglycan polymer (n subunits)  (cytosol)
   Genes: 1598_._332_._peg_._1382 or 1598_._332_._peg_._1928

5. Teichoic acid (D-alanine substituted) export (rxn10196_c), EC 3.6.3.40
   Prenol-45n teichoic acid-alanine substituted + Peptidoglycan polymer (n-1 subunits) => H+ + Undecaprenylphosphate + glycerol teichoic acid (n=45), linked, D-ala substituted  (cytosol)

6. Teichoic acid (unsubstituted) export (rxn10194_c), EC 3.6.3.40
   Prenol-45n teichoic acid + Peptidoglycan polymer (n-1 subunits) => H+ + Undecaprenylphosphate + glycerol teichoic acid (n=45), linked, unsubstituted  (cytosol)

7. Teichoic acid (glucose substituted) export (rxn10195_c), EC 3.6.3.40
   Prenol-45n teichoic acid-glucose substituted + Peptidoglycan polymer (n-1 subunits) => H+ + Undecaprenylphosphate + glycerol teichoic acid (n=45), linked, glucose substituted  (cytosol)

8. aminopeptidase (rxn12637_c), EC 3.4.13.18
   H2O + gly-asp-L <=> Glycine + L-Aspartate  (cytosol)
   Genes: 1598_._332_._peg_._731 or 1598_._332_._peg_._383

9. Gly-Phe aminopeptidase (rxn12846_c), EC 3.4.11.2
   H2O + Gly-Phe <=> Glycine + L-Phenylalanine  (cytosol)
   Genes: 1598_._332_._peg_._731 or 1598_._332_._peg_._383

10. aminopeptidase (rxn12641_c), EC 3.4.13.18
   H2O + L-alanylglycine <=> Glycine + L-Alanine  (cytosol)
   Genes: 1598_._332_._peg_._731 or 1598_._332_._peg_._383

11. Gly-Try aminopeptidase (rxn12847_c), EC 3.4.11.2
   H2O + Gly-Tyr <=> Glycine + L-Tyrosine  (cytosol)
   Genes: 1598_._332_._peg_._731 or 1598_._332_._peg_._383

12. aminopeptidase (rxn12646_c), EC 3.4.13.18
   H2O + Gly-Gln <=> Glycine + L-Glutamine  (cytosol)
   Genes: 1598_._332_._peg_._731 or 1598_._332_._peg_._383

13. Gly-Cys aminopeptidase (rxn12844_c), EC 3.4.11.2
   H2O + Gly-Cys <=> Glycine + L-Cysteine  (cytosol)
   Genes: 1598_._332_._peg_._731 or 1598_._332_._peg_._383

14. methionyl aminopeptidase (rxn12634_c)
   H2O + gly-glu-L <=> L-Glutamate + Glycine  (cytosol)
   Genes: 1598_._332_._peg_._731 or 1598_._332_._peg_._383

15. 10-Formyltetrahydrofolate:L-glutamate ligase (ADP-forming) (rxn01210_c), EC 6.3.2.12, 6.3.2.17
   ATP + L-Glutamate + 10-Formyltetrahydrofolate => ADP + Phosphate + H+ + 10-Formyl-THF-L-glutamate  (cytosol)
   Genes: (1598_._332_._peg_._1373 or 1598_._332_._peg_._265) and (1598_._332_._peg_._1373 or 1598_._332_._peg_._265)

16. methionyl aminopeptidase (rxn12640_c)
   H2O + ala-L-glu-L <=> L-Glutamate + L-Alanine  (cytosol)
   Genes: 1598_._332_._peg_._731 or 1598_._332_._peg_._383

17. 4-Hydroxy-L-glutamate:2-oxoglutarate aminotransferase (rxn02339_c), EC 2.6.1.23
   2-Oxoglutarate + 4-Hydroxy-L-glutamate <=> L-Glutamate + 4-Hydroxy-2-oxoglutarate  (cytosol)
   Genes: 1598_._332_._peg_._732

18. ATP:L-glutamate 1-phosphotransferase (rxn00181_c), EC 2.7.2.13
   ATP + L-Glutamate + H+ <=> ADP + L-Glutamyl 1-phosphate  (cytosol)
   Genes: 1598_._332_._peg_._2127

19. methionyl aminopeptidase (rxn12644_c)
   H2O + ala-L-Thr-L <=> L-Alanine + L-Threonine  (cytosol)
   Genes: 1598_._332_._peg_._731 or 1598_._332_._peg_._383

20. aminopeptidase (rxn12639_c), EC 3.4.13.18
   H2O + Ala-Gln <=> L-Alanine + L-Glutamine  (cytosol)
   Genes: 1598_._332_._peg_._731 or 1598_._332_._peg_._383

21. aminopeptidase (rxn12633_c), EC 3.4.13.18
   H2O + ala-L-asp-L <=> L-Alanine + L-Aspartate  (cytosol)
   Genes: 1598_._332_._peg_._731 or 1598_._332_._peg_._383

22. aminopeptidase (rxn12642_c), EC 3.4.13.18
   H2O + Ala-His <=> L-Alanine + L-Histidine  (cytosol)
   Genes: 1598_._332_._peg_._731 or 1598_._332_._peg_._383

23. methionyl aminopeptidase (rxn12636_c)
   H2O + H+ + met-L-ala-L <=> L-Alanine + L-Methionine  (cytosol)
   Genes: 1598_._332_._peg_._731 or 1598_._332_._peg_._383

24. aminopeptidase (rxn12635_c), EC 3.4.13.18
   H2O + Gly-Met <=> Glycine + L-Methionine  (cytosol)
   Genes: 1598_._332_._peg_._731 or 1598_._332_._peg_._383

25. Gly-Leu aminopeptidase (rxn12845_c), EC 3.4.11.2
   H2O + Gly-Leu <=> Glycine + L-Leucine  (cytosol)
   Genes: 1598_._332_._peg_._731 or 1598_._332_._peg_._383

26. Glycodeoxycholate amidohydrolase (rxn03094_c), EC 3.5.1.24
   H2O + Glycodeoxycholate <=> Glycine + Deoxycholate  (cytosol)
   Genes: 1598_._332_._peg_._1361 or 1598_._332_._peg_._833

27. methionyl aminopeptidase (rxn12645_c)
   H2O + gly-asn-L <=> Glycine + L-Asparagine  (cytosol)
   Genes: 1598_._332_._peg_._731 or 1598_._332_._peg_._383

28. Taurodeoxycholate amidohydrolase (rxn03095_c), EC 3.5.1.24
   H2O + Taurodeoxycholate <=> Taurine + Deoxycholate  (cytosol)
   Genes: 1598_._332_._peg_._1361 or 1598_._332_._peg_._833

29. thiazole phosphate synthesis (rxn09310_c)
   ATP + L-Tyrosine + L-Cysteine + 1-deoxy-D-xylulose5-phosphate => H2O + CO2 + PPi + AMP + L-Alanine + 2 H+ + 4-Methyl-5--2-phosphoethyl-thiazole + 4-Hydroxy-benzylalcohol  (cytosol)
   Genes: 1598_._332_._peg_._1322

30. ATP:guanidinoethyyl-methyl-phosphate phosphotransferase (rxn03046_c), EC 2.7.3.7
   ATP + Guanidinoethyl methyl phosphate <=> ADP + H+ + N'-Phosphoguanidinoethyl methyl phosphate  (cytosol)
   Genes: 1598_._332_._peg_._1058

31. O-Succinylbenzoyl-CoA 1,4-dihydroxy-2-naphthoate-lyase (rxn02898_c), EC 4.1.3.36
   Succinylbenzoyl-CoA => CoA + 1-4-Dihydroxy-2-naphthoate  (cytosol)
   Genes: 1598_._332_._peg_._1892

32. ATP:D-ribose-5-phosphate 1-phosphotransferase (rxn00771_c), EC 2.7.1.18
   ATP + H+ + ribose-5-phosphate <=> ADP + Ribose 1,5-bisphosphate  (cytosol)
   Genes: 1598_._332_._peg_._1110 or 1598_._332_._peg_._593

33. isopentadecanoyl-lipoteichoic acid synthesis (n=24), linked, glucose substituted (rxn10304_c), EC 2.4.1.52
   24 UDP-glucose + Isopentadecanoyllipoteichoic acid (n=24), linked, unsubstituted <=> 24 UDP + Isopentadecanoyllipoteichoic acid (n=24), linked, glucose substituted  (cytosol)
   Genes: 1598_._332_._peg_._1843 or 1598_._332_._peg_._1844

34. rxn03463 (rxn03463_c), EC 2.4.99.8
   CMP-N-acetylneuraminate + GT1a <=> CMP + H+ + GQ1  (cytosol)
   Genes: 1598_._332_._peg_._376

35. Lactose galactohydrolase (rxn00816_c), EC 3.2.1.108, 3.2.1.23
   H2O + LACT <=> D-Glucose + Galactose  (cytosol)
   Genes: 1598_._332_._peg_._1006 or 1598_._332_._peg_._2063 or 1598_._332_._peg_._1007 or 1598_._332_._peg_._2063

36. Maltodextrin glucosidase (maltopentaose) (rxn08934_c)
   H2O + Maltopentaose <=> D-Glucose + Maltotetraose  (cytosol)
   Genes: 1598_._332_._peg_._1841

37. Maltodextrin glucosidase (maltohexaose) (rxn08935_c)
   H2O + Maltohexaose <=> D-Glucose + Maltopentaose  (cytosol)
   Genes: 1598_._332_._peg_._1841

38. Maltodextrin glucosidase (maltotetraose) (rxn08933_c)
   H2O + Maltotetraose <=> D-Glucose + Amylotriose  (cytosol)
   Genes: 1598_._332_._peg_._1841

39. D-glucose aldose-ketose-isomerase (rxn00223_c), EC 5.3.1.5
   D-Glucose <=> D-Fructose  (cytosol)
   Genes: 1598_._332_._peg_._2405 or 1598_._332_._peg_._1652

40. ATP:D-fructose 6-phosphotransferase (rxn00547_c), EC 2.7.1.1, 2.7.1.4
   ATP + D-Fructose <=> ADP + H+ + D-fructose-6-phosphate  (cytosol)
   Genes: 1598_._332_._peg_._1916

41. ITP:D-fructose-6-phosphate 1-phosphotransferase (rxn00557_c), EC 2.7.1.11
   ITP + D-fructose-6-phosphate <=> H+ + IDP + D-fructose-1,6-bisphosphate  (cytosol)
   Genes: 1598_._332_._peg_._1362 or 1598_._332_._peg_._631 or 1598_._332_._peg_._884

42. UTP:D-fructose-6-phosphate 1-phosphotransferase (rxn00556_c), EC 2.7.1.11
   UTP + D-fructose-6-phosphate <=> UDP + H+ + D-fructose-1,6-bisphosphate  (cytosol)
   Genes: 1598_._332_._peg_._1362 or 1598_._332_._peg_._631 or 1598_._332_._peg_._884

43. ADP:D-fructose-6-phosphate 1-phosphotransferase (rxn04043_c), EC 2.7.1.146
   ADP + D-fructose-6-phosphate <=> AMP + 2 H+ + D-fructose-1,6-bisphosphate  (cytosol)
   Genes: 1598_._332_._peg_._1365 or 1598_._332_._peg_._1636

44. CTP:D-fructose-6-phosphate 1-phosphotransferase (rxn00554_c), EC 2.7.1.11
   CTP + D-fructose-6-phosphate <=> H+ + CDP + D-fructose-1,6-bisphosphate  (cytosol)
   Genes: 1598_._332_._peg_._1362 or 1598_._332_._peg_._631 or 1598_._332_._peg_._884

45. D-glucose-6-phosphate aldose-ketose-isomerase (rxn00558_c), EC 5.3.1.9
   D-glucose-6-phosphate <=> D-fructose-6-phosphate  (cytosol)
   Genes: 1598_._332_._peg_._1652

46. Maltodextrin glucosidase (maltoheptaose) (rxn08936_c)
   H2O + Maltoheptaose <=> D-Glucose + Maltohexaose  (cytosol)
   Genes: 1598_._332_._peg_._1841

47. Gal-beta1->3GalNAc-beta1->4Gal-beta1->4Glc-beta1->1'Cer galactohydrolase (rxn03462_c), EC 3.2.1.23
   H2O + GA1 <=> Galactose + GA2  (cytosol)
   Genes: 1598_._332_._peg_._2063

48. ATP:nucleoside-phosphate phosphotransferase (rxn05814_c), EC 2.7.4.4
   ATP + Nucleoside phosphate <=> ADP + NDP  (cytosol)
   Genes: 1598_._332_._peg_._2216 or 1598_._332_._peg_._371

49. myristoyl-lipoteichoic acid synthesis (n=24), unlinked, D-alanine substituted (rxn10317_c)
   24 ATP + 24 D-Alanine + Myristoyllipoteichoic acid (n=24), linked, unsubstituted => 24 PPi + 24 AMP + 50 H+ + Myristoyllipoteichoic acid (n=24), linked, D-alanine substituted  (cytosol)
   Genes: 1598_._332_._peg_._1549

50. L-Serine hydro-lyase (adding homocysteine) (rxn00953_c), EC 4.2.1.22
   L-Serine + Homocysteine <=> H2O + Cystathionine  (cytosol)
   Genes: 1598_._332_._peg_._1698 or 1598_._332_._peg_._1698

51. Methyltransferase (rxn11944_c), EC 2.1.1.-
   S-Adenosyl-L-methionine + Tetrahydropteroyltri-L-glutamate => S-Adenosyl-homocysteine + H+ + 5-Methyltetrahydropteroyltri-L-glutamate  (cytosol)
   Genes: 1598_._332_._peg_._2189

52. S-Adenosyl-L-methionine:unsaturated-phospholipid methyltransferase (methenylating) (rxn06372_c), EC 2.1.1.16
   S-Adenosyl-L-methionine + Phospholipid olefinic fatty acid <=> S-Adenosyl-homocysteine + H+ + Phospholipid methylene fatty acid  (cytosol)
   Genes: 1598_._332_._peg_._2068

53. diacylglycerol kinase (n-C14:1) (rxn08296_c), EC 2.7.1.107
   ATP + 1,2-Diacyl-sn-glycerol ditetradec-7-enoyl <=> ADP + 1,2-ditetradec-7-enoyl-sn-glycerol 3-phosphate  (cytosol)
   Genes: 1598_._332_._peg_._2083

54. CDP-diacylglycerol synthetase (n-C14:1) (rxn08308_c), EC 2.7.7.41
   CTP + 1,2-ditetradec-7-enoyl-sn-glycerol 3-phosphate <=> PPi + H+ + CDP-1,2-ditetradec-7-enoylglycerol  (cytosol)
   Genes: 1598_._332_._peg_._91

55. Phosphatidylglycerol synthase (n-C14:1) (rxn09110_c), EC 2.7.8.5
   Glycerol-3-phosphate + CDP-1,2-ditetradec-7-enoylglycerol <=> CMP + Phosphatidylglycerophosphate ditetradec-7-enoyl  (cytosol)
   Genes: 1598_._332_._peg_._276

56. anteisoheptadecanoyl-Diacylglycerol kinase (rxn10254_c), EC 2.7.1.107
   ATP + 1,2-Dianteisoheptadecanoyl-sn-glycerol <=> ADP + 1,2-dianteisoheptadecanoyl-sn-glycerol 3-phosphate  (cytosol)
   Genes: 1598_._332_._peg_._2083

57. anteisoheptadecanoyl-phosphatidate cytidylyltransferase (rxn10221_c), EC 2.7.7.41
   CTP + 1,2-dianteisoheptadecanoyl-sn-glycerol 3-phosphate <=> PPi + H+ + CDP-1,2-dianteisoheptadecanoylglycerol  (cytosol)
   Genes: 1598_._332_._peg_._91

58. anteisoheptadecanoyl-CDPdiacylglycerol:sn-glycerol-3-phosphate 3-phosphatidyltransferase (rxn10260_c), EC 2.7.8.5
   Glycerol-3-phosphate + CDP-1,2-dianteisoheptadecanoylglycerol <=> CMP + Dianteisoheptadecanoylphosphatidylglycerophosphate  (cytosol)
   Genes: 1598_._332_._peg_._276

59. anteisoheptadecanoyl-Phosphatidylglycerophosphate phosphohydrolase (rxn10266_c), EC 3.1.3.27
   H2O + Dianteisoheptadecanoylphosphatidylglycerophosphate => Phosphate + H+ + Dianteisoheptadecanoylphosphatidylglycerol  (cytosol)

60. anteisoheptadecanoyl-cardiolipin synthase (rxn10338_c)
   2 Dianteisoheptadecanoylphosphatidylglycerol => Glycerol + Anteisoheptadecanoylcardiolipin (B. subtilis)  (cytosol)

61. Glycerophosphodiester phosphodiesterase (Glycerophosphoglycerol) (rxn08669_c), EC 3.1.4.46
   H2O + Glycerophosphoglycerol <=> H+ + Glycerol-3-phosphate + Glycerol  (cytosol)
   Genes: 1598_._332_._peg_._1186

62. isopentadecanoyl-CDPdiacylglycerol:sn-glycerol-3-phosphate 3-phosphatidyltransferase (rxn10262_c), EC 2.7.8.5
   Glycerol-3-phosphate + CDP-1,2-diisopentadecanoylglycerol <=> CMP + Diisopentadecanoylphosphatidylglycerophosphate  (cytosol)
   Genes: 1598_._332_._peg_._276

63. anteisopentadecanoyl-CDPdiacylglycerol:sn-glycerol-3-phosphate 3-phosphatidyltransferase (rxn10263_c), EC 2.7.8.5
   Glycerol-3-phosphate + CDP-1,2-dianteisopentadecanoylglycerol <=> CMP + Dianteisopentadecanoylphosphatidylglycerophosphate  (cytosol)
   Genes: 1598_._332_._peg_._276

64. Phosphatidylglycerol synthase (n-C16:0) (rxn09111_c), EC 2.7.8.5
   Glycerol-3-phosphate + CDP-1,2-dihexadecanoylglycerol <=> CMP + Phosphatidylglycerophosphate dihexadecanoyl  (cytosol)
   Genes: 1598_._332_._peg_._276

65. Phosphatidylglycerol synthase (n-C18:1) (rxn09114_c), EC 2.7.8.5
   Glycerol-3-phosphate + CDP-1,2-dioctadec-11-enoylglycerol <=> CMP + Phosphatidylglycerophosphate dioctadec-11-enoyl  (cytosol)
   Genes: 1598_._332_._peg_._276

66. isohexadecanoyl-CDPdiacylglycerol:sn-glycerol-3-phosphate 3-phosphatidyltransferase (rxn10264_c), EC 2.7.8.5
   Glycerol-3-phosphate + CDP-1,2-diisohexadecanoylglycerol <=> CMP + Diisohexadecanoylphosphatidylglycerophosphate  (cytosol)
   Genes: 1598_._332_._peg_._276

67. Phosphatidylglycerol synthase (n-C18:0) (rxn09113_c), EC 2.7.8.5
   Glycerol-3-phosphate + CDP-1,2-dioctadecanoylglycerol <=> CMP + Phosphatidylglycerophosphate dioctadecanoyl  (cytosol)
   Genes: 1598_._332_._peg_._276

68. Phosphatidylglycerol synthase (n-C14:0) (rxn09109_c), EC 2.7.8.5
   Glycerol-3-phosphate + CDP-1,2-ditetradecanoylglycerol <=> CMP + Phosphatidylglycerophosphate ditetradecanoyl  (cytosol)
   Genes: 1598_._332_._peg_._276

69. isoheptadecanoyl-CDPdiacylglycerol:sn-glycerol-3-phosphate 3-phosphatidyltransferase (rxn10259_c), EC 2.7.8.5
   Glycerol-3-phosphate + CDP-1,2-diisoheptadecanoylglycerol <=> CMP + Diisoheptadecanoylphosphatidylglycerophosphate  (cytosol)
   Genes: 1598_._332_._peg_._276

70. isoheptadecanoyl-Phosphatidylglycerophosphate phosphohydrolase (rxn10265_c), EC 3.1.3.27
   H2O + Diisoheptadecanoylphosphatidylglycerophosphate => Phosphate + H+ + Diisoheptadecanoylphosphatidylglycerol  (cytosol)

71. isoheptadecanoyl-cardiolipin synthase (rxn10337_c)
   2 Diisoheptadecanoylphosphatidylglycerol => Glycerol + Isoheptadecanoylcardiolipin (B. subtilis)  (cytosol)

72. isotetradecanoyl-CDPdiacylglycerol:sn-glycerol-3-phosphate 3-phosphatidyltransferase (rxn10261_c), EC 2.7.8.5
   Glycerol-3-phosphate + CDP-1,2-diisotetradecanoylglycerol <=> CMP + Diisotetradecanoylphosphatidylglycerophosphate  (cytosol)
   Genes: 1598_._332_._peg_._276

73. Phosphatidylglycerol synthase (n-C12:0) (rxn09108_c), EC 2.7.8.5
   Glycerol-3-phosphate + CDP-1,2-didodecanoylglycerol <=> CMP + Phosphatidylglycerophosphate didodecanoyl  (cytosol)
   Genes: 1598_._332_._peg_._276

74. Phosphatidylglycerol synthase (n-C16:1) (rxn09112_c), EC 2.7.8.5
   Glycerol-3-phosphate + CDP-1,2-dihexadec-9-enoylglycerol <=> CMP + Phosphatidylglycerophosphate dihexadec-9-enoyl  (cytosol)
   Genes: 1598_._332_._peg_._276

75. Lysophospholipase L2 (2-acylglycerophosphotidate, n-C18:0) (rxn08822_c), EC 3.1.1.5
   2 H+ + Glycerol-3-phosphate + ocdca => H2O + 2-octadecanoyl-sn-glycerol 3-phosphate  (cytosol)

76. Phospholipase A1 (phosphatidate, n-C18:0) (periplasm) (rxn09128_c), EC 3.1.1.32
   H+ + ocdca + 2-octadecanoyl-sn-glycerol 3-phosphate => H2O + 1,2-dioctadecanoyl-sn-glycerol 3-phosphate  (cytosol)

77. CDP-diacylglycerol synthetase (n-C18:0) (rxn08311_c), EC 2.7.7.41
   CTP + 1,2-dioctadecanoyl-sn-glycerol 3-phosphate <=> PPi + H+ + CDP-1,2-dioctadecanoylglycerol  (cytosol)
   Genes: 1598_._332_._peg_._91

78. diacylglycerol kinase (n-C18:0) (rxn08299_c), EC 2.7.1.107
   ATP + 1,2-Diacyl-sn-glycerol dioctadecanoyl <=> ADP + 1,2-dioctadecanoyl-sn-glycerol 3-phosphate  (cytosol)
   Genes: 1598_._332_._peg_._2083

79. anteisoheptadecanoyl-glycerol-3-phosphate O-acyltransferase (rxn10206_c), EC 2.3.1.15
   Glycerol-3-phosphate + fa12coa => CoA + 1-anteisoheptadecanoyl-sn-glycerol 3-phosphate  (cytosol)

80. anteisoheptadecanoyl-1-acylglycerol-3-phosphate O-acyltransferase (rxn10215_c), EC 2.3.1.51
   fa12coa + 1-anteisoheptadecanoyl-sn-glycerol 3-phosphate => CoA + H+ + 1,2-dianteisoheptadecanoyl-sn-glycerol 3-phosphate  (cytosol)

81. isoheptadecanoyl-glycerol-3-phosphate O-acyltransferase (rxn10205_c), EC 2.3.1.15
   Glycerol-3-phosphate + fa11coa => CoA + 1-isoheptadecanoyl-sn-glycerol 3-phosphate  (cytosol)

82. isoheptadecanoyl-1-acylglycerol-3-phosphate O-acyltransferase (rxn10214_c), EC 2.3.1.51
   fa11coa + 1-isoheptadecanoyl-sn-glycerol 3-phosphate => CoA + H+ + 1,2-diisoheptadecanoyl-sn-glycerol 3-phosphate  (cytosol)

83. isoheptadecanoyl-Diacylglycerol kinase (rxn10253_c), EC 2.7.1.107
   ATP + 1,2-Diisoheptadecanoyl-sn-glycerol <=> ADP + 1,2-diisoheptadecanoyl-sn-glycerol 3-phosphate  (cytosol)
   Genes: 1598_._332_._peg_._2083

84. isoheptadecanoyl-phosphatidate cytidylyltransferase (rxn10220_c), EC 2.7.7.41
   CTP + 1,2-diisoheptadecanoyl-sn-glycerol 3-phosphate <=> PPi + H+ + CDP-1,2-diisoheptadecanoylglycerol  (cytosol)
   Genes: 1598_._332_._peg_._91

85. isoheptadecanoyl-CDPdiacylglycerol-serine O-phosphatidyltransferase (rxn10226_c), EC 2.7.8.8
   L-Serine + CDP-1,2-diisoheptadecanoylglycerol => CMP + 2 H+ + Diisoheptadecanoylphosphatidylserine  (cytosol)

86. isoheptadecanoyl-phosphatidylserine decarboxylase (rxn10232_c), EC 4.1.1.65
   2 H+ + Diisoheptadecanoylphosphatidylserine => CO2 + Diisoheptadecanoylphosphatidylethanolamine  (cytosol)

87. anteisoheptadecanoyl-CDPdiacylglycerol-serine O-phosphatidyltransferase (rxn10227_c), EC 2.7.8.8
   L-Serine + CDP-1,2-dianteisoheptadecanoylglycerol => CMP + 2 H+ + Dianteisoheptadecanoylphosphatidylserine  (cytosol)

88. anteisoheptadecanoyl-phosphatidylserine decarboxylase (rxn10233_c), EC 4.1.1.65
   2 H+ + Dianteisoheptadecanoylphosphatidylserine => CO2 + Dianteisoheptadecanoylphosphatidylethanolamine  (cytosol)

89. O3-acetyl-L-serine:thiosulfate 2-amino-2-carboxyethyltransferase (reducing, L-cysteine-forming) (rxn05733_c), EC 2.5.1.47, 2.5.1.49
   H2S2O3 + O-Acetyl-L-serine + trdrd => Acetate + H+ + Sulfite + L-Cysteine + trdox  (cytosol)
   Genes: 1598_._332_._peg_._1660

90. citrate oxaloacetate-lyase (forming acetate from the pro-S carboxymethyl group of citrate) (rxn00265_c), EC 4.1.3.6
   Citrate <=> Acetate + Oxaloacetate  (cytosol)
   Genes: 1598_._332_._peg_._1445 or 1598_._332_._peg_._1444 or 1598_._332_._peg_._1446

91. quinone reductase (rxn08976_c), EC 1.6.5.2, 1.6.5.3
   NADH + H+ + 2-Demethylmenaquinone 8 => NAD + 2-Demethylmenaquinol 8  (cytosol)
   Genes: 1598_._332_._peg_._264

92. rxn03185 (rxn03185_c), EC 2.4.99.8
   CMP-N-acetylneuraminate + GD1a <=> CMP + H+ + GT1b  (cytosol)
   Genes: 1598_._332_._peg_._376

93. rxn02687 (rxn02687_c), EC 1.1.1.379, 1.2.1.-
   NAD + (R)-Mandelate <=> NADH + H+ + Benzoylformate  (cytosol)
   Genes: 1598_._332_._peg_._1307

94. 2-Aryl-2-methylmalonate carboxy-lyase (rxn03509_c), EC 4.1.1.76
   H+ + 2-Aryl-2-methylmalonate <=> CO2 + 2-Arylpropionate  (cytosol)
   Genes: 1598_._332_._peg_._2019

95. ATP:sedoheptulose 1-phosphotransferase (rxn02703_c), EC 2.7.1.3
   ATP + Volemulose <=> ADP + Sedoheptulose 1-phosphate  (cytosol)
   Genes: 1598_._332_._peg_._2198

96. reduced-riboflavin:NAD+ oxidoreductase (rxn08521_c), EC 1.5.1.30, 1.5.1.41
   NADH + 2 H+ + Riboflavin <=> NAD + Reduced riboflavin  (cytosol)
   Genes: 1598_._332_._peg_._2186 or 1598_._332_._peg_._2187 or 1598_._332_._peg_._379

97. 2-Acetolactate carboxy-lyase (rxn02113_c), EC 4.1.1.5
   H+ + ALCTT => CO2 + ACTN  (cytosol)
   Genes: 1598_._332_._peg_._971

98. NAD kinase (dTTP) (rxn10060_c), EC 2.7.1.23
   NAD + TTP <=> NADP + H+ + dTDP  (cytosol)
   Genes: 1598_._332_._peg_._460

99. methionyl aminopeptidase (rxn12638_c)
   H2O + gly-pro-L => Glycine + L-Proline  (cytosol)
   Genes: 1598_._332_._peg_._731 or 1598_._332_._peg_._383

100. lactate oxidation (rxn08792_c), EC 1.1.2.3
   L-Lactate + Ubiquinone-8 => Pyruvate + Ubiquinol-8  (cytosol)
   Genes: 1598_._332_._peg_._1378 or 1598_._332_._peg_._1451 or 1598_._332_._peg_._1493 or 1598_._332_._peg_._1813 or 1598_._332_._peg_._186 or 1598_._332_._peg_._1915 or 1598_._332_._peg_._722

101. 2-Acetolactate pyruvate-lyase (carboxylating) (rxn02185_c), EC 2.2.1.6
   TPP + ALCTT <=> Pyruvate + 2-Hydroxyethyl-ThPP  (cytosol)
   Genes: 1598_._332_._peg_._970

102. isopentadecanoyl-Diacylglycerol kinase (rxn10256_c), EC 2.7.1.107
   ATP + 1,2-Diisopentadecanoyl-sn-glycerol <=> ADP + 1,2-diisopentadecanoyl-sn-glycerol 3-phosphate  (cytosol)
   Genes: 1598_._332_._peg_._2083

103. isopentadecanoyl-phosphatidate cytidylyltransferase (rxn10223_c), EC 2.7.7.41
   CTP + 1,2-diisopentadecanoyl-sn-glycerol 3-phosphate <=> PPi + H+ + CDP-1,2-diisopentadecanoylglycerol  (cytosol)
   Genes: 1598_._332_._peg_._91

104. Biuret amidohydrolase (rxn03848_c), EC 3.5.1.84
   H2O + H+ + Biuret <=> CO2 + NH3 + Urea  (cytosol)
   Genes: 1598_._332_._peg_._25 or 1598_._332_._peg_._421

105. diacylglycerol kinase (n-C18:1) (rxn08300_c), EC 2.7.1.107
   ATP + 1,2-Diacyl-sn-glycerol dioctadec-11-enoyl <=> ADP + 1,2-dioctadec-11-enoyl-sn-glycerol 3-phosphate  (cytosol)
   Genes: 1598_._332_._peg_._2083

106. CDP-diacylglycerol synthetase (n-C18:1) (rxn08312_c), EC 2.7.7.41
   CTP + 1,2-dioctadec-11-enoyl-sn-glycerol 3-phosphate <=> PPi + H+ + CDP-1,2-dioctadec-11-enoylglycerol  (cytosol)
   Genes: 1598_._332_._peg_._91

107. diacylglycerol kinase (n-C16:0) (rxn08297_c), EC 2.7.1.107
   ATP + 1,2-Diacyl-sn-glycerol dihexadecanoyl <=> ADP + 1,2-dihexadecanoyl-sn-glycerol 3-phosphate  (cytosol)
   Genes: 1598_._332_._peg_._2083

108. CDP-diacylglycerol synthetase (n-C16:0) (rxn08309_c), EC 2.7.7.41
   CTP + 1,2-dihexadecanoyl-sn-glycerol 3-phosphate <=> PPi + H+ + CDP-1,2-dihexadecanoylglycerol  (cytosol)
   Genes: 1598_._332_._peg_._91

109. isopentadecanoyl-lipoteichoic acid synthesis (n=24), unlinked, D-alanine substituted (rxn10322_c)
   24 ATP + 24 D-Alanine + Isopentadecanoyllipoteichoic acid (n=24), linked, unsubstituted => 24 PPi + 24 AMP + 48 H+ + Isopentadecanoyllipoteichoic acid (n=24), linked, D-alanine substituted  (cytosol)
   Genes: 1598_._332_._peg_._1549

110. 14-methyl-trans-pentadec-2-enoyl-ACP:NAD+ oxidoreductase (A-specific) (rxn05450_c), EC 1.3.1.0
   NADH + H+ + 14-methyl-trans-pentadec-2-enoyl-ACP => NAD + 14-methyl-pentadecanoyl-ACP  (cytosol)
   Genes: 1598_._332_._peg_._223 or 1598_._332_._peg_._224

111. Undecaprenyl-diphospho-N-acetylmuramoyl-(N-acetylglucosamine)- (rxn03406_c), EC 6.3.1.2
   ATP + NH3 + Undecaprenyl-diphospho-N-acetylmuramoyl-(N-acetylglucosamine)-L-alanyl-D-glutamyl-L-lysyl-D-alanyl-D-alanine => ADP + Phosphate + H+ + Undecaprenyl-diphospho-N-acetylmuramoyl-(N-acetylglucosamine)-L-alanyl-D-glutaminyl-L-lysyl-D-alanyl-D-alanine  (cytosol)
   Genes: 1598_._332_._peg_._399

112. 10-methyl-trans-undec-2-enoyl-ACP:NAD+ oxidoreductase (A-specific) (rxn05448_c), EC 1.3.1.0
   NADH + H+ + 10-methyl-trans-undec-2-enoyl-ACP => NAD + 10-methyl-undecanoyl-ACP  (cytosol)
   Genes: 1598_._332_._peg_._223 or 1598_._332_._peg_._224

113. 10-methyl-undecanoyl-ACP:malonyl-[acyl-carrier-protein] C-acyltransferase (decarboxylating) (rxn05425_c), EC 2.3.1.0
   Malonyl-acyl-carrierprotein- + 10-methyl-undecanoyl-ACP => CO2 + ACP + 12-methyl-3-oxo-tridecanoyl-ACP  (cytosol)
   Genes: 1598_._332_._peg_._212 or 1598_._332_._peg_._213

114. 2-methylbutanoyl-CoA:[acyl-carrier-protein] transferase (rxn05358_c), EC 2.3.1.0
   2-Methylbutyryl-CoA + ACP => CoA + H+ + 2-methylbutyryl-ACP  (cytosol)

115. 4-methyl-3-oxo-hexanoyl-ACP:malonyl-[acyl-carrier-protein] C-acyltransferase (decarboxylating) (rxn05359_c), EC 2.3.1.0
   Malonyl-acyl-carrierprotein- + 2-methylbutyryl-ACP => CO2 + ACP + 4-methyl-3-oxo-hexanoyl-ACP  (cytosol)
   Genes: 1598_._332_._peg_._212 or 1598_._332_._peg_._213

116. Fatty acid biosynthesis (n-C18:0) (rxn10954_c)
   8 H2O + 16 NADP + 7 CO2 + 7 ACP + Octadecanoyl-ACP => 16 NADPH + 15 H+ + Acetoacetyl-ACP + 7 Malonyl-acyl-carrierprotein-  (cytosol)

117. 7-methyl-octanoyl-ACP:malonyl-[acyl-carrier-protein] C-acyltransferase (decarboxylating) (rxn05392_c), EC 2.3.1.0
   Malonyl-acyl-carrierprotein- + 7-methyl-octanoyl-ACP => CO2 + ACP + 9-methyl-3-oxo-decanoyl-ACP  (cytosol)
   Genes: 1598_._332_._peg_._212 or 1598_._332_._peg_._213

118. 3-methylbutanoyl-CoA:[acyl-carrier-protein] transferase (rxn05383_c), EC 2.3.1.0
   Isovaleryl-CoA + ACP => CoA + H+ + isovaleryl-ACP  (cytosol)

119. 3-methylbutanoyl-ACP:malonyl-[acyl-carrier-protein] C-acyltransferase (decarboxylating) (rxn05384_c), EC 2.3.1.0
   Malonyl-acyl-carrierprotein- + isovaleryl-ACP => CO2 + ACP + 5-methyl-3-oxo-hexanoyl-ACP  (cytosol)
   Genes: 1598_._332_._peg_._212 or 1598_._332_._peg_._213

120. 5-methyl-3-oxo-hexanoyl-ACP:NADP+ oxidoreductase (rxn05385_c), EC 1.1.1.0
   NADPH + H+ + 5-methyl-3-oxo-hexanoyl-ACP => NADP + 5-methyl-3-hydroxy-hexanoyl-ACP  (cytosol)

121. 5-methyl-3-hydroxy-hexanoyl-ACP hydro-lyase (rxn05386_c), EC 4.2.1.0
   5-methyl-3-hydroxy-hexanoyl-ACP => H2O + 5-methyl-trans-hex-2-enoyl-ACP  (cytosol)

122. 5-methyl-trans-hex-2-enoyl-ACP:NAD+ oxidoreductase (A-specific) (rxn05439_c), EC 1.3.1.0
   NADH + H+ + 5-methyl-trans-hex-2-enoyl-ACP => NAD + 5-methyl-hexanoyl-ACP  (cytosol)
   Genes: 1598_._332_._peg_._223 or 1598_._332_._peg_._224

123. 5-methyl-hexanoyl-ACP:malonyl-[acyl-carrier-protein] C-acyltransferase (decarboxylating) (rxn05388_c), EC 2.3.1.0
   Malonyl-acyl-carrierprotein- + 5-methyl-hexanoyl-ACP => CO2 + ACP + 7-methyl-3-oxo-octanoyl-ACP  (cytosol)
   Genes: 1598_._332_._peg_._212 or 1598_._332_._peg_._213

124. 7-methyl-3-oxo-octanoyl-ACP:NADP+ oxidoreductase (rxn05389_c), EC 1.1.1.0
   NADPH + H+ + 7-methyl-3-oxo-octanoyl-ACP => NADP + 7-methyl-3-hydroxy-octanoyl-ACP  (cytosol)

125. 7-methyl-3-hydroxy-octanoyl-ACP hydro-lyase (rxn05390_c), EC 4.2.1.0
   7-methyl-3-hydroxy-octanoyl-ACP => H2O + 7-methyl-trans-oct-2-enoyl-ACP  (cytosol)

126. 7-methyl-trans-oct-2-enoyl-ACP:NAD+ oxidoreductase (A-specific) (rxn05440_c), EC 1.3.1.0
   NADH + H+ + 7-methyl-trans-oct-2-enoyl-ACP => NAD + 7-methyl-octanoyl-ACP  (cytosol)
   Genes: 1598_._332_._peg_._223 or 1598_._332_._peg_._224

127. 9-methyl-3-oxo-decanoyl-ACP:NADP+ oxidoreductase (rxn05393_c), EC 1.1.1.0
   NADPH + H+ + 9-methyl-3-oxo-decanoyl-ACP => NADP + 9-methyl-3-hydroxy-decanoyl-ACP  (cytosol)

128. 9-methyl-3-hydroxy-decanoyl-ACP hydro-lyase (rxn05394_c), EC 4.2.1.0
   9-methyl-3-hydroxy-decanoyl-ACP => H2O + 9-methyl-trans-dec-2-enoyl-ACP  (cytosol)

129. 9-methyl-trans-dec-2-enoyl-ACP:NAD+ oxidoreductase (A-specific) (rxn05441_c), EC 1.3.1.0
   NADH + H+ + 9-methyl-trans-dec-2-enoyl-ACP => NAD + 9-methyl-decanoyl-ACP  (cytosol)
   Genes: 1598_._332_._peg_._223 or 1598_._332_._peg_._224

130. 9-methyl-decanoyl-ACP:malonyl-[acyl-carrier-protein] C-acyltransferase (decarboxylating) (rxn05396_c), EC 2.3.1.0
   Malonyl-acyl-carrierprotein- + 9-methyl-decanoyl-ACP => CO2 + ACP + 11-methyl-3-oxo-dodecanoyl-ACP  (cytosol)
   Genes: 1598_._332_._peg_._212 or 1598_._332_._peg_._213

131. 11-methyl-3-oxo-dodecanoyl-ACP:NADP+ oxidoreductase (rxn05397_c), EC 1.1.1.0
   NADPH + H+ + 11-methyl-3-oxo-dodecanoyl-ACP => NADP + 11-methyl-3-hydroxy-dodecanoyl-ACP  (cytosol)

132. 11-methyl-3-hydroxy-dodecanoyl-ACP hydro-lyase (rxn05398_c), EC 4.2.1.0
   11-methyl-3-hydroxy-dodecanoyl-ACP => H2O + 11-methyl-trans-dodec-2-enoyl-ACP  (cytosol)

133. 11-methyl-trans-dodec-2-enoyl-ACP:NAD+ oxidoreductase (A-specific) (rxn05442_c), EC 1.3.1.0
   NADH + H+ + 11-methyl-trans-dodec-2-enoyl-ACP => NAD + 11-methyl-dodecanoyl-ACP  (cytosol)
   Genes: 1598_._332_._peg_._223 or 1598_._332_._peg_._224

134. 11-methyl-dodecanoyl-ACP:malonyl-[acyl-carrier-protein] C-acyltransferase (decarboxylating) (rxn05400_c), EC 2.3.1.0
   Malonyl-acyl-carrierprotein- + 11-methyl-dodecanoyl-ACP => CO2 + ACP + 13-methyl-3-oxo-tetra-decanoyl-ACP  (cytosol)
   Genes: 1598_._332_._peg_._212 or 1598_._332_._peg_._213

135. 13-methyl-3-oxo-tetra-decanoyl-ACP:NADP+ oxidoreductase (rxn05401_c), EC 1.1.1.0
   NADPH + H+ + 13-methyl-3-oxo-tetra-decanoyl-ACP => NADP + 13-methyl-3-hydroxy-tetra-decanoyl-ACP  (cytosol)

136. 13-methyl-3-hydroxy-tetra-decanoyl-ACP hydro-lyase (rxn05402_c), EC 4.2.1.0
   13-methyl-3-hydroxy-tetra-decanoyl-ACP => H2O + 13-methyl-trans-tetra-dec-2-enoyl-ACP  (cytosol)

137. 13-methyl-trans-tetra-dec-2-enoyl-ACP:NAD+ oxidoreductase (A-specific) (rxn05443_c), EC 1.3.1.0
   NADH + H+ + 13-methyl-trans-tetra-dec-2-enoyl-ACP => NAD + 13-methyl-tetra-decanoyl-ACP  (cytosol)
   Genes: 1598_._332_._peg_._223 or 1598_._332_._peg_._224